Cardiolipin Biosynthesis CL(13:0/23:0/24:0/24:0) (SMP0270375, PW272169)

Organism: Mus musculus
Category: Metabolite Pathway / Metabolic
Propagated by homology from PW197678

Description:
Cardiolipin (CL) is an important component of the inner mitochondrial membrane where it constitutes about 20% of the total lipid composition. It is essential for the optimal function of numerous enzymes that are involved in mitochondrial energy metabolism (Wikipedia). Cardiolipin biosynthesis occurs mainly in the mitochondria, but there also exists an alternative synthesis route for CDP-diacylglycerol that takes place in the endoplasmic reticulum. This second route may supplement this pathway. All membrane-localized enzymes are coloured dark green in the image. First, dihydroxyacetone phosphate (or glycerone phosphate) from glycolysis is used by the cytosolic enzyme glycerol-3-phosphate dehydrogenase [NAD(+)] to synthesize sn-glycerol 3-phosphate. Second, the mitochondrial outer membrane enzyme glycerol-3-phosphate acyltransferase esterifies an acyl-group to the sn-1 position of sn-glycerol 3-phosphate to form 1-acyl-sn-glycerol 3-phosphate (lysophosphatidic acid or LPA). Third, the enzyme 1-acyl-sn-glycerol-3-phosphate acyltransferase converts LPA into phosphatidic acid (PA or 1,2-diacyl-sn-glycerol 3-phosphate) by esterifying an acyl-group to the sn-2 position of the glycerol backbone. PA is then transferred to the inner mitochondrial membrane to continue cardiolipin synthesis. Fourth, magnesium-dependent phosphatidate cytidylyltransferase catalyzes the conversion of PA into CDP-diacylglycerol. Fifth, CDP-diacylglycerol--glycerol-3-phosphate 3-phosphatidyltransferase synthesizes phosphatidylglycerophosphate (PGP). Sixth, phosphatidylglycerophosphatase and protein-tyrosine phosphatase dephosphorylates PGP to form phosphatidylglycerol (PG). Last, cardiolipin synthase catalyzes the synthesis of cardiolipin by transferring a phosphatidyl group from a second CDP-diacylglycerol to PG. It requires a divalent metal cation cofactor.

Reactions among these elements:
1. Dihydroxyacetone phosphate + NADH => Glycerol 3-phosphate + NAD; catalysed by Glycerol-3-phosphate dehydrogenase [NAD(+)], cytoplasmic (Gpd1)

Proteins:
Glycerol-3-phosphate dehydrogenase [NAD(+)], cytoplasmic (Gpd1, P13707); Glycerol-3-phosphate dehydrogenase [NAD(+)], cytoplasmic (Gpd1, Q5DTS5); 1-Acyl-sn-glycerol-3-phosphate acyltransferase epsilon (Agpat5, Q9D1E8); 1-acyl-sn-glycerol-3-phosphate acyltransferase epsilon (Agpat5, Q8CGN6); Phosphatidate cytidylyltransferase 2 (Cds2, Q99L43); Phosphatidate cytidylyltransferase 2 (Cds2, Q6NSU1); CDP-diacylglycerol--glycerol-3-phosphate 3-phosphatidyltransferase, mitochondrial (Pgs1, Q8BHF7); CDP-diacylglycerol--glycerol-3-phosphate 3-phosphatidyltransferase, mitochondrial (Pgs1, Q8R4R7); Phosphatidylglycerophosphatase and protein-tyrosine phosphatase 1 (Ptpmt1, Q66GT5); Phosphatidylglycerophosphatase and protein-tyrosine phosphatase 1 (Ptpmt1, Q9D622); Glycerol-3-phosphate acyltransferase; Cardiolipin synthase

Genes in the diagram:
Gpam, Crls1

Metabolites:
CDP-DG(24:0/24:0); Coenzyme A; Cytidine monophosphate; Cytidine triphosphate; Dihydroxyacetone phosphate; Glycerol 3-phosphate; Hydrogen Ion; NAD; NADH; PG(16:0/16:0); Phosphate; Pyrophosphate; Tridecanoyl-CoA; Water

References:
PMID 3027100, PMID 3755721, PMID 3015943, PMID 1721057, PMID 16682971, PMID 16141072